A KEGG organism pathway
Organism: Bacillus sp. PM8313 (Prokaryotes > Bacteria > Bacilli > Caryophanales)
The steps and any description are KEGG's general ones. This genome's genes are matched to them by orthology.
Only part of this genome's gene assignments is listed here.

Reactions:
  L-Aspartate => beta-Alanine. L-Aspartate <=> beta-Alanine + CO2 (R00489, EC 4.1.1.11). Catalysed by aspartate 1-decarboxylase: panD (K9N56_13650).

The pathway described above: beta-Alanine metabolism - Bacillus sp. PM8313
KEGG pathway bapm00410
Class: Metabolism > Metabolism of other amino acids
